One subsystem of 1177117.3 (emmamglass/ProbioticsAndWomensHealth), a genome-scale metabolic model of Vreelandella stevensii S18214: 13 reactions and 9 genes.
The model file names no subsystems; reactions are grouped by the subsystem or pathway that their identifiers have in BiGG, VMH, KEGG or MetaCyc, so a group may be only a fragment of its pathway.
Identifiers like hhh:CLM76_13115 are KEGG genes, often of other species, which seem to stand in for this genome's matching genes.

reaction | equation | compartment | EC | gene rule | PMID
rxn07725 | (6Z,9Z,12Z,15Z,18Z,21Z)-3-Hydroxytetracosahexa-6,9,12,15,18,21- enoyl-CoA ⇌ (2E,6Z,9Z,12Z,15Z,18Z,21Z)-Tetracosahepta-2,6,9,12,15,18,21-enoyl- CoA + H2O | cytosol | 4.2.1.- | hhh:CLM76_13115 | -
rxn07741 | (6Z,9Z,12Z,15Z,18Z)-3-Hydroxytetracosapenta-6,9,12,15,18-enoyl-CoA ⇌ (2E,6Z,9Z,12Z,15Z,18Z)-Tetracosahexa-2,6,9,12,15,18-enoyl-CoA + H2O | cytosol | 4.2.1.- | hhh:CLM76_13115 | -
rxn07573 | 3-Oxostearoyl-CoA + NADPH + H+ ⇌ 3-Hydroxystearoyl-CoA + NADP | cytosol | 1.1.1.- | hhh:CLM76_15955 or dwd:DSCW_59070 or ddr:Deide_05550 or hhh:CLM76_16690 or bfx:BC359_14715 or pye:A6J80_02735 or apai:APAC_0320 | -
rxn11714 | (5Z,8Z,11Z,14Z,17Z)-Icosapentaenoyl-CoA + H2O → Eicosapentaenoic acid + CoA + H+ | cytosol | 3.1.2.2 | bho:D560_3862 | -
rxn11717 | 8,11,14-Icosatrienoyl-CoA + H2O → 8,11,14-Icosatrienoate + CoA + H+ | cytosol | 3.1.2.2 | bho:D560_3862 | -
Arachidoyl-Coa Hydrolase | Icosanoyl-CoA + H2O → Arachidic acid + CoA + H+ | cytosol | 3.1.2.2 | bho:D560_3862 | -
Oleoyl-CoA hydrolase | Oleoyl-CoA + H2O → Oleate + CoA + H+ | cytosol | 3.1.2.-, 3.1.2.2 | bho:D560_3862 | -
rxn11713 | alpha-Linolenoyl-CoA + H2O → Linolenate + CoA + H+ | cytosol | 3.1.2.2 | bho:D560_3862 | -
Stearoyl-CoA hydrolase | strcoa + H2O → ocdca + CoA + H+ | cytosol | 3.1.2.2 | bho:D560_3862 | -
rxn11715 | (4Z,7Z,10Z,13Z,16Z,19Z)-Docosahexaenoyl-CoA + H2O → Docosahexaenoic acid + CoA + H+ | cytosol | 3.1.2.2 | bho:D560_3862 | -
LINOLEOYL-RXN | Linoleoyl-CoA + H2O → Linoleate + CoA + H+ | cytosol | 3.1.2.-, 3.1.2.2 | bho:D560_3862 | -
rxn11716 | gamma-Linolenoyl-CoA + H2O → Gamolenic acid + CoA + H+ | cytosol | 3.1.2.2 | bho:D560_3862 | -
R08183 | Arachidonyl-CoA + H2O → Arachidonate + CoA + H+ | cytosol | 3.1.2.2 | bho:D560_3862 | -

Genes: hhh:CLM76_13115, hhh:CLM76_15955, dwd:DSCW_59070, ddr:Deide_05550, hhh:CLM76_16690, bfx:BC359_14715, pye:A6J80_02735, apai:APAC_0320, bho:D560_3862

Subsystem: Biosynthesis of unsaturated fatty acids